SRR9206183.asm1 (Gibbons-Lab/2021_microbiome_course_data): Alginate biosynthesis
Organism: an organism or community that the file does not name
4 reactions and 2 genes.
The model file names no subsystems; reactions are grouped by the subsystem or pathway that their identifiers have in BiGG, VMH, KEGG or MetaCyc, so a group may be only a fragment of its pathway.

reaction | equation | compartment | EC | gene rule | PMID
GDPMANNDH: GDP mannose 6 dehydrogenase | GDP-D-mannose + H2O + 2 NAD+ -> GDP D mannuronate + 3 H+ + 2 NADH | cytosol | - | k141_72_249 | -
PALGSKT: Prealginate biosynthesis from KT2440 | 5 GDP D mannuronate [cytosol] + H2O [cytosol] -> 5 GDP [cytosol] + 5 H+ [periplasm] + Prealginate KT2440 beta 1 4 linked copolymers of beta D mannuronic acid 5 units [periplasm] | several | - | - | -
ALGAC5: O Acetylation of Alginate  5 units   acetyl coa dependent | 5 Acetyl-CoA [cytosol] + Prealginate KT2440 beta 1 4 linked copolymers of beta D mannuronic acid 5 units [periplasm] -> Alginate 5 units of D mannuronate completelly acetylated [periplasm] + 5 CoA [cytosol] | several | - | k141_21_7 | -
ALGSex6: Alginate secretion  AlgE dependent | Alginate 5 units of D mannuronate completelly acetylated [periplasm] -> Alginate 5 units of D mannuronate completelly acetylated [extracellular space] | several | - | - | -